Cardiolipin Biosynthesis CL(13:0/i-16:0/20:0/a-25:0) (SMP0272483)

Organism: Mus musculus
Category: Metabolite Pathway / Metabolic

Summary
Cardiolipin (CL) is an important component of the inner mitochondrial membrane where it constitutes about 20% of the total lipid composition. It is essential for the optimal function of numerous enzymes that are involved in mitochondrial energy metabolism (Wikipedia). Cardiolipin biosynthesis occurs mainly in the mitochondria, but there also exists an alternative synthesis route for CDP-diacylglycerol that takes place in the endoplasmic reticulum. This second route may supplement this pathway. All membrane-localized enzymes are coloured dark green in the image. First, dihydroxyacetone phosphate (or glycerone phosphate) from glycolysis is used by the cytosolic enzyme glycerol-3-phosphate dehydrogenase [NAD(+)] to synthesize sn-glycerol 3-phosphate. Second, the mitochondrial outer membrane enzyme glycerol-3-phosphate acyltransferase esterifies an acyl-group to the sn-1 position of sn-glycerol 3-phosphate to form 1-acyl-sn-glycerol 3-phosphate (lysophosphatidic acid or LPA). Third, the enzyme 1-acyl-sn-glycerol-3-phosphate acyltransferase converts LPA into phosphatidic acid (PA or 1,2-diacyl-sn-glycerol 3-phosphate) by esterifying an acyl-group to the sn-2 position of the glycerol backbone. PA is then transferred to the inner mitochondrial membrane to continue cardiolipin synthesis. Fourth, magnesium-dependent phosphatidate cytidylyltransferase catalyzes the conversion of PA into CDP-diacylglycerol. Fifth, CDP-diacylglycerol--glycerol-3-phosphate 3-phosphatidyltransferase synthesizes phosphatidylglycerophosphate (PGP). Sixth, phosphatidylglycerophosphatase and protein-tyrosine phosphatase dephosphorylates PGP to form phosphatidylglycerol (PG). Last, cardiolipin synthase catalyzes the synthesis of cardiolipin by transferring a phosphatidyl group from a second CDP-diacylglycerol to PG. It requires a divalent metal cation cofactor.

References
PMID 3027100, PMID 3755721, PMID 3015943, PMID 1721057, PMID 16682971, PMID 16141072